Rubrobacter_xylanophilus_DSM_9941_SEED_model (yw595/SEED): Glycolysis and Gluconeogenesis
Organism: Rubrobacter xylanophilus DSM 9941
5 reactions and 6 genes.

1. D-Glyceraldehyde-3-phosphate:NAD+ oxidoreductase(phosphorylating), EC 1.2.1.13
   NAD + Phosphate + Glyceraldehyde3-phosphate ⇌ NADH + 1,3-Bisphospho-D-glycerate  (cytosol)
   Genes: peg.1768

2. ATP:3-phospho-D-glycerate 1-phosphotransferase, EC 2.7.2.3
   ATP + H+ + 3-Phosphoglycerate ⇌ ADP + 1,3-Bisphospho-D-glycerate  (cytosol)
   Genes: peg.1767

3. 2-Phospho-D-glycerate 2,3-phosphomutase, EC 5.4.2.4
   2-Phospho-D-glycerate ⇌ 3-Phosphoglycerate  (cytosol)
   Genes: (peg.1143) or (peg.2586)

4. 2-Phospho-D-glycerate hydro-lyase, EC 4.2.1.11
   2-Phospho-D-glycerate ⇌ H2O + Phosphoenolpyruvate  (cytosol)
   Genes: peg.834

5. D-Fructose-1,6-bisphosphate 1-phosphohydrolase, EC 3.1.3.11
   H2O + D-fructose-1,6-bisphosphate → Phosphate + H+ + D-fructose-6-phosphate  (cytosol)
   Genes: peg.1513

Genes: peg.1768, peg.1143, peg.2586, peg.834, peg.1767, peg.1513